203275.8 (emmamglass/PATHGENN): Folate biosynthesis
Organism: Tannerella forsythia 92A2
14 reactions and 19 genes.
The model file names no subsystems; reactions are grouped by the subsystem or pathway that their identifiers have in BiGG, VMH, KEGG or MetaCyc, so a group may be only a fragment of its pathway.
Identifiers like tfo:BFO_2615 are KEGG genes, often of other species, which seem to stand in for this genome's matching genes.

reaction | equation | compartment | EC | gene rule | PMID
Gtp 8,9-Hydrolase | H2O + GTP => Formamidopyrimidine nucleoside triphosphate + H+ | cytosol | 3.5.4.16 | tfo:BFO_2615 or wsu:WS2117 or gmo:NCTC11323_00860 | -
Formamidopyrimidine Nucleoside Triphosphate Amidohydrolase | H2O + Formamidopyrimidine nucleoside triphosphate <=> Formate + 2,5-Diaminopyrimidine nucleoside triphosphate + H+ | cytosol | 3.5.4.16 | tfo:BFO_2615 or wsu:WS2117 or gmo:NCTC11323_00860 | -
2,5-Diaminopyrimidine Nucleoside Triphosphate Mutase | 2,5-Diaminopyrimidine nucleoside triphosphate <=> 2,5-Diamino-6-(5'-triphosphoryl-3',4'-trihydroxy-2'-oxopentyl)- amino-4-oxopyrimidine | cytosol | 3.5.4.16 | tfo:BFO_2615 or wsu:WS2117 or gmo:NCTC11323_00860 | -
2-Amino-4-Hydroxy-6-(Erythro-1,2,3-Trihydroxypropyl) Dihydropteridine Triphosphate Hydrolase | 2,5-Diamino-6-(5'-triphosphoryl-3',4'-trihydroxy-2'-oxopentyl)- amino-4-oxopyrimidine => 7,8-Dihydroneopterin 3'-triphosphate + H2O | cytosol | 3.5.4.16 | tfo:BFO_2615 or wsu:WS2117 or gmo:NCTC11323_00860 | -
2-Amino-4-Hydroxy-6-(Erythro-1,2,3-Trihydroxypropyl) Dihydropteridine Triphosphate Phosphohydrolase (Alkaline Optimum) | 3 H2O + 7,8-Dihydroneopterin 3'-triphosphate => Dihydroneopterin + 3 Phosphate + 2 H+ | cytosol | 3.1.3.1 | tfo:BFO_2659 | -
Dihydroneopterin Aldolase | Dihydroneopterin <=> Glycolaldehyde + 6-hydroxymethyl dihydropterin | cytosol | 4.1.2.25 | tfo:BFO_2500 | -
2-amino-4-hydroxy-6-hydroxymethyldihydropteridine diphosphokinase | 6-hydroxymethyl dihydropterin + ATP <=> 2-Amino-4-hydroxy-6-hydroxymethyl-7-8-dihydropteridinediphosphate + AMP + 2 H+ | cytosol | 2.7.6.3 | tfo:BFO_1767 | -
(2-amino-4-hydroxy-7,8-dihydropteridin-6-yl)methyl-diphosphate:4-aminobenzoate 2-amino-4-hydroxydihydropteridine-6-methenyltransferase | ABEE + 2-Amino-4-hydroxy-6-hydroxymethyl-7-8-dihydropteridinediphosphate => Dihydropteroate + PPi | cytosol | 2.5.1.15 | tfo:BFO_1348 | -
2-Amino-4-hydroxy-6-hydroxymethyl-7,8-dihydropteridine:4- | ABEE + 6-hydroxymethyl dihydropterin <=> H2O + Dihydropteroate | cytosol | 2.5.1.15 | tfo:BFO_1348 | -
7,8-dihydrofolate synthetase | ATP + L-Glutamate + Dihydropteroate => ADP + Phosphate + H+ + Dihydrofolate | cytosol | 6.3.2.12, 6.3.2.17 | tfo:BFO_2521 | -
Molybdenum Cofactor Biosynthesis Protein 1 | H2O + GTP => 8-amino-2,12,12-trihydroxy-4,4a,5a,6,9,10,11,11a,12,12a-decahydro-[1,3,2]dioxaphosphinino[4',5':5,6]pyrano[3,2-g]pteridine 2-oxide + PPi + H+ | cytosol | 4.1.99.18 | ckn:Calkro_1824 or aac:Aaci_2804 or aae:aq_2183 or cpr:CPR_1760 or peg:E5R92_02260 or mtuh:I917_06110 or str:Sterm_1683 or fva:FV113G1_14010 | -
7-carboxy-7-carbaguanine:ammonia ligase (ADP-forming) | 2-amino-4-oxo-4,7-dihydro-3H-pyrrolo[2,3-d]pyrimidine-5-carboxylate + ATP + NH3 => 7-Cyano-7-deazaguanine + H2O + ADP + Phosphate + H+ | cytosol | 6.3.4.20 | tfo:BFO_2523 | -
Aminodeoxychorismate Synthase | L-Glutamine + Chorismate <=> L-Glutamate + ADC | cytosol | 2.6.1.85 | tfo:BFO_0130 | -
Aminodeoxychorismate Lyase | ADC => ABEE + Pyruvate + H+ | cytosol | 4.1.3.38 | tfo:BFO_0131 | -